# Fructose and mannose metabolism - Acidovorax sp. FHTAMBA
KEGG pathway acix00051
Organism: Acidovorax sp. FHTAMBA (Prokaryotes > Bacteria > Betaproteobacteria > Acidovorax)
Projected from a reference pathway through KEGG orthologs, so not all of it need apply to this organism.
Only part of this genome's gene assignments is listed here.
Class: Metabolism > Carbohydrate metabolism

Reactions
  D-Glyceraldehyde 3-phosphate <=> Glycerone phosphate (R01015, EC 5.3.1.1). Catalysed by triosephosphate isomerase (TIM): tpiA (AAFF19_07660).
